Cardiolipin Biosynthesis CL(a-15:0/18:0/22:0/i-24:0) (SMP0239799)

Organism: Homo sapiens
Category: Metabolite Pathway / Metabolic

Reactions among these elements:
1. Dihydroxyacetone phosphate + NADH => Glycerol 3-phosphate + NAD; catalyst: Glycerol-3-phosphate dehydrogenase [NAD(+)], cytoplasmic (GPD1)

Proteins:
Glycerol-3-phosphate dehydrogenase [NAD(+)], cytoplasmic (GPD1, P21695); 1-Acyl-sn-glycerol-3-phosphate acyltransferase epsilon (AGPAT5, Q9NUQ2); Phosphatidate cytidylyltransferase 2 (CDS2, O95674); CDP-diacylglycerol--glycerol-3-phosphate 3-phosphatidyltransferase, mitochondrial (PGS1, Q32NB8); Phosphatidylglycerophosphatase and protein-tyrosine phosphatase 1 (PTPMT1, Q8WUK0); Cardiolipin synthase (CRLS1, Q9UJA2); Glycerol-3-phosphate acyltransferase

Genes in the diagram:
GPAM

Metabolites:
Anteisopentadecanoyl-CoA; Coenzyme A; Cytidine monophosphate; Cytidine triphosphate; Dihydroxyacetone phosphate; Glycerol 3-phosphate; Hydrogen Ion; NAD; NADH; PG(16:0/16:0); Phosphate; Pyrophosphate; Stearoyl-CoA; Water

Summary:
Cardiolipin (CL) is an important component of the inner mitochondrial membrane where it constitutes about 20% of the total lipid composition. It is essential for the optimal function of numerous enzymes that are involved in mitochondrial energy metabolism (Wikipedia). Cardiolipin biosynthesis occurs mainly in the mitochondria, but there also exists an alternative synthesis route for CDP-diacylglycerol that takes place in the endoplasmic reticulum. This second route may supplement this pathway. All membrane-localized enzymes are coloured dark green in the image. First, dihydroxyacetone phosphate (or glycerone phosphate) from glycolysis is used by the cytosolic enzyme glycerol-3-phosphate dehydrogenase [NAD(+)] to synthesize sn-glycerol 3-phosphate. Second, the mitochondrial outer membrane enzyme glycerol-3-phosphate acyltransferase esterifies an acyl-group to the sn-1 position of sn-glycerol 3-phosphate to form 1-acyl-sn-glycerol 3-phosphate (lysophosphatidic acid or LPA). Third, the enzyme 1-acyl-sn-glycerol-3-phosphate acyltransferase converts LPA into phosphatidic acid (PA or 1,2-diacyl-sn-glycerol 3-phosphate) by esterifying an acyl-group to the sn-2 position of the glycerol backbone. PA is then transferred to the inner mitochondrial membrane to continue cardiolipin synthesis. Fourth, magnesium-dependent phosphatidate cytidylyltransferase catalyzes the conversion of PA into CDP-diacylglycerol. Fifth, CDP-diacylglycerol--glycerol-3-phosphate 3-phosphatidyltransferase synthesizes phosphatidylglycerophosphate (PGP). Sixth, phosphatidylglycerophosphatase and protein-tyrosine phosphatase dephosphorylates PGP to form phosphatidylglycerol (PG). Last, cardiolipin synthase catalyzes the synthesis of cardiolipin by transferring a phosphatidyl group from a second CDP-diacylglycerol to PG. It requires a divalent metal cation cofactor.

References:
PMID 16678169, PMID 21173190, PMID 22409430, PMID 18238778, PMID 16460752, PMID 24549054, PMID 7772607, PMID 14702039, PMID 17974005